One subsystem of 1496.5105.PATRIC.KEGGprot.bhi (csbl/cdifficile_diet_interactions), a genome-scale metabolic model of an organism or community that the file does not name: 15 reactions and 21 genes.
The model file names no subsystems; reactions are grouped by the subsystem or pathway that their identifiers have in BiGG, VMH, KEGG or MetaCyc, so a group may be only a fragment of its pathway.
Identifiers like cdf:CD630_22060 are KEGG genes, often of other species, which seem to stand in for this genome's matching genes.

- Imidazole acetaldehyde + H2O + NAD ⇌ 4-Imidazoleacetate + NADH + 2 H+ in the cytosol. Imidazole acetaldehyde:NAD+ oxidoreductase (EC 1.2.1.3), encoded by cdf:CD630_22060.
- 4-Imidazolone-5-propanoate + H2O → N-Formimino-L-glutamate in the cytosol. 4-imidazolone-5-propanoate amidohydrolase (EC 3.5.2.7), encoded by tpk:JO40_03860 or abi:Aboo_1291.
- 5-Formiminotetrahydrofolate + L-Glutamate ⇌ N-Formimino-L-glutamate + Tetrahydrofolate in the cytosol. 5-Formiminotetrahydrofolate:L-glutamate N-formiminotransferase (EC 2.1.2.5), encoded by bbau:AEM51_01765.
- ATP + PRPP → Phosphoribosyl-ATP + PPi + H+ in the cytosol. Phosphoribosyladenosine Triphosphate:Pyrophosphate Phosphoribosyltransferase (EC 2.4.2.17), encoded by cdc:CD196_1419 or cdf:CD630_15480.
- H2O + Phosphoribosyl-ATP → Phosphoribosyl-AMP + PPi + 2 H+ in the cytosol. Phosphoribosyl-Atp Pyrophosphatase (EC 3.6.1.31), encoded by cdf:CD630_15540.
- H2O + Phosphoribosyl-AMP ⇌ phosphoribosylformiminoaicar-phosphate in the cytosol. 1-(5-phospho-D-ribosyl)-AMP 1,6-hydrolase (EC 3.5.4.19), encoded by cdf:CD630_15540.
- phosphoribosylformiminoaicar-phosphate ⇌ phosphoribulosylformimino-AICAR-phosphate in the cytosol. 1-(5-Phosphoribosyl)-5-[(5-Phosphoribosylamino)Methylideneamino]Imidazole-4-Carboxamide Ketol-Isomerase (EC 5.3.1.16), encoded by cdf:CD630_15520.
- phosphoribulosylformimino-AICAR-phosphate + L-Glutamine → L-Glutamate + H+ + D-erythro-imidazol-glycerol-phosphate + AICAR in the cytosol. GLUTAMIDOTRANS-RXN (EC 2.4.2.-, 4.1.3.-, 4.3.2.10), encoded by cdf:CD630_15530 or cdf:CD630_15510.
- imidazole acetol-phosphate + L-Glutamate ⇌ 2-Oxoglutarate + L-histidinol-phosphate in the cytosol. 5-Amino-2-oxopentanoate:2-oxoglutarate aminotransferase (EC 2.6.1.9), encoded by cdf:CD630_22000 or cdf:CD630_15490 or tep:TepRe1_2041.
- L-histidinol-phosphate + H2O → L-Histidinol + Phosphate in the cytosol. HISTIDPHOS-RXN (EC 3.1.3.15), encoded by ert:EUR_24750 or cdf:CD630_10690 or cdf:CD630_07370 or pste:PSTEL_21570 or cdf:CD630_21910 or meku:HUW50_06775.
- NAD + L-Histidinol ⇌ NADH + H+ + L-Histidinal in the cytosol. Histidinol dehydrogenase (EC 1.1.1.23), encoded by cdf:CD630_15820.
- L-Histidinal + H2O + NAD ⇌ L-Histidine + NADH + 2 H+ in the cytosol. Histidinal dehydrogenase (EC 1.1.1.23), encoded by cdf:CD630_15820.
- L-Histidine → Urocanate + NH3 in the cytosol. L-Histidine Ammonia-Lyase (Urocanate-Forming) (EC 4.3.1.3), no gene assigned.
- 4-Imidazolone-5-propanoate ⇌ H2O + Urocanate in the cytosol. 4,5-Dihydro-4-oxo-5-imidazolepropanoate hydro-lyase (EC 4.2.1.49), no gene assigned.
- D-erythro-imidazol-glycerol-phosphate → H2O + imidazole acetol-phosphate in the cytosol. D-erythro-1-(Imidazol-4-yl)glycerol 3-phosphate hydro-lyase (EC 4.2.1.19), encoded by cdf:CD630_15500.

Genes: bbau:AEM51_01765, ert:EUR_24750, cdf:CD630_10690, cdf:CD630_07370, pste:PSTEL_21570, cdf:CD630_21910, meku:HUW50_06775, cdf:CD630_22060, tpk:JO40_03860, abi:Aboo_1291, cdc:CD196_1419, cdf:CD630_15480, cdf:CD630_22000, cdf:CD630_15490, tep:TepRe1_2041, cdf:CD630_15500, cdf:CD630_15530, cdf:CD630_15510, cdf:CD630_15820, cdf:CD630_15540, cdf:CD630_15520

Subsystem: Histidine metabolism